# Cardiolipin Biosynthesis CL(i-13:0/i-14:0/i-21:0/i-16:0) (SMP0057818, PW058743)

Organism: Homo sapiens
Category: Disease

## Description
Cardiolipin (CL) is an important component of the inner mitochondrial membrane where it constitutes about 20% of the total lipid composition. It is essential for the optimal function of numerous enzymes that are involved in mitochondrial energy metabolism. (Wikipedia) Cardiolipin biosynthesis occurs mainly in the mitochondria, but there also exists an alternative synthesis route for CDP-diacylglycerol that takes place in the endoplasmic reticulum. This second route may supplement this pathway. All membrane-localized enzymes are coloured dark green in the image. First, dihydroxyacetone phosphate (or glycerone phosphate) from glycolysis is used by the cytosolic enzyme glycerol-3-phosphate dehydrogenase [NAD(+)] to synthesize sn-glycerol 3-phosphate. Second, the mitochondrial outer membrane enzyme glycerol-3-phosphate acyltransferase esterifies an acyl-group to the sn-1 position of sn-glycerol 3-phosphate to form 1-acyl-sn-glycerol 3-phosphate (lysophosphatidic acid or LPA). Third, the enzyme 1-acyl-sn-glycerol-3-phosphate acyltransferase converts LPA into phosphatidic acid (PA or 1,2-diacyl-sn-glycerol 3-phosphate) by esterifying an acyl-group to the sn-2 position of the glycerol backbone. PA is then transferred to the inner mitochondrial membrane to continue cardiolipin synthesis. Fourth, magnesium-dependent phosphatidate cytidylyltransferase catalyzes the conversion of PA into CDP-diacylglycerol. Fifth, CDP-diacylglycerol--glycerol-3-phosphate 3-phosphatidyltransferase synthesizes phosphatidylglycerophosphate (PGP). Sixth, phosphatidylglycerophosphatase and protein-tyrosine phosphatase dephosphorylates PGP to form phosphatidylglycerol (PG). Last, cardiolipin synthase catalyzes the synthesis of cardiolipin by transferring a phosphatidyl group from a second CDP-diacylglycerol to PG. It requires a divalent metal cation cofactor. Newly synthesized cardiolipins undergo remodeling, a process carried out by the enzyme tafazzin. A mutated tafazzin gene disrupts this post-synthetic remodeling and causes Barth syndrome (BTHS), an X-linked human disease (PMID: 16973164). BTHS patients seem to lack acyl specificity and consequently, many potential cardiolipin species can exist (PMID: 16226238).

## Proteins
Phosphatidate cytidylyltransferase 2 (CDS2, O95674); Cardiolipin synthase (CRLS1, Q9UJA2); CDP-diacylglycerol--glycerol-3-phosphate 3-phosphatidyltransferase, mitochondrial (PGS1, Q32NB8); Glycerol-3-phosphate acyltransferase 1, mitochondrial (GPAM, Q9HCL2); Glycerol-3-phosphate dehydrogenase [NAD(+)], cytoplasmic (GPD1, P21695); Phosphatidylglycerophosphatase and protein-tyrosine phosphatase 1 (PTPMT1, Q8WUK0); 1-acyl-sn-glycerol-3-phosphate acyltransferase epsilon (AGPAT5, Q9NUQ2)

## Metabolites
CDP-DG(i-13:0/i-14:0); CDP-DG(i-21:0/i-16:0); CL(i-13:0/i-14:0/i-21:0/i-16:0); Coenzyme A; Cytidine monophosphate; Cytidine triphosphate; Dihydroxyacetone phosphate; Glycerol 3-phosphate; Hydrogen Ion; Isotetradecanoyl-CoA; Isotridecanoyl-CoA; LPA(i-13:0/0:0); NAD; NADH; PA(i-13:0/i-14:0); PG(i-13:0/i-14:0); PGP(i-13:0/i-14:0); Phosphate; Pyrophosphate; Water

## Reactions and transport
1. NADH + Dihydroxyacetone phosphate + Hydrogen Ion => NAD + Glycerol 3-phosphate; catalysed by Glycerol-3-phosphate dehydrogenase [NAD(+)], cytoplasmic (GPD1)
2. Isotridecanoyl-CoA + Glycerol 3-phosphate => Coenzyme A + LPA(i-13:0/0:0); catalysed by Glycerol-3-phosphate acyltransferase 1, mitochondrial (GPAM)
3. LPA(i-13:0/0:0) + Isotetradecanoyl-CoA => Coenzyme A + PA(i-13:0/i-14:0); catalysed by 1-acyl-sn-glycerol-3-phosphate acyltransferase epsilon (AGPAT5)
4. Cytidine triphosphate + PA(i-13:0/i-14:0) => CDP-DG(i-13:0/i-14:0) + Pyrophosphate; catalysed by Phosphatidate cytidylyltransferase 2 (CDS2); EC 2.7.7.41
5. CDP-DG(i-13:0/i-14:0) + Glycerol 3-phosphate => Cytidine monophosphate + PGP(i-13:0/i-14:0); catalysed by CDP-diacylglycerol--glycerol-3-phosphate 3-phosphatidyltransferase, mitochondrial (PGS1); EC 2.7.8.5
6. Water + PGP(i-13:0/i-14:0) => Phosphate + PG(i-13:0/i-14:0); catalysed by Phosphatidylglycerophosphatase and protein-tyrosine phosphatase 1 (PTPMT1)
7. CDP-DG(i-21:0/i-16:0) + PG(i-13:0/i-14:0) => Cytidine monophosphate + CL(i-13:0/i-14:0/i-21:0/i-16:0); catalysed by Cardiolipin synthase (CRLS1)

## Linked pathways
Glycolysis via Dihydroxyacetone phosphate

## References
PMID 16678169, PMID 21173190, PMID 22409430, PMID 18238778, PMID 16460752, PMID 24549054, PMID 7772607, PMID 14702039, PMID 17974005